Cardiolipin Biosynthesis CL(i-13:0/15:0/i-22:0/a-25:0) (SMP0232939)

Organism: Homo sapiens
Category: Metabolite Pathway / Metabolic

Description
Cardiolipin (CL) is an important component of the inner mitochondrial membrane where it constitutes about 20% of the total lipid composition. It is essential for the optimal function of numerous enzymes that are involved in mitochondrial energy metabolism (Wikipedia). Cardiolipin biosynthesis occurs mainly in the mitochondria, but there also exists an alternative synthesis route for CDP-diacylglycerol that takes place in the endoplasmic reticulum. This second route may supplement this pathway. All membrane-localized enzymes are coloured dark green in the image. First, dihydroxyacetone phosphate (or glycerone phosphate) from glycolysis is used by the cytosolic enzyme glycerol-3-phosphate dehydrogenase [NAD(+)] to synthesize sn-glycerol 3-phosphate. Second, the mitochondrial outer membrane enzyme glycerol-3-phosphate acyltransferase esterifies an acyl-group to the sn-1 position of sn-glycerol 3-phosphate to form 1-acyl-sn-glycerol 3-phosphate (lysophosphatidic acid or LPA). Third, the enzyme 1-acyl-sn-glycerol-3-phosphate acyltransferase converts LPA into phosphatidic acid (PA or 1,2-diacyl-sn-glycerol 3-phosphate) by esterifying an acyl-group to the sn-2 position of the glycerol backbone. PA is then transferred to the inner mitochondrial membrane to continue cardiolipin synthesis. Fourth, magnesium-dependent phosphatidate cytidylyltransferase catalyzes the conversion of PA into CDP-diacylglycerol. Fifth, CDP-diacylglycerol--glycerol-3-phosphate 3-phosphatidyltransferase synthesizes phosphatidylglycerophosphate (PGP). Sixth, phosphatidylglycerophosphatase and protein-tyrosine phosphatase dephosphorylates PGP to form phosphatidylglycerol (PG). Last, cardiolipin synthase catalyzes the synthesis of cardiolipin by transferring a phosphatidyl group from a second CDP-diacylglycerol to PG. It requires a divalent metal cation cofactor.

Reactions among these elements
1. Dihydroxyacetone phosphate + NADH => Glycerol 3-phosphate + NAD; catalyst: Glycerol-3-phosphate dehydrogenase [NAD(+)], cytoplasmic (GPD1)
2. Isotridecanoyl-CoA + Glycerol 3-phosphate => Coenzyme A + LysoPA(i-13:0/0:0); catalyst: Glycerol-3-phosphate acyltransferase (GPAM)

Proteins
Glycerol-3-phosphate dehydrogenase [NAD(+)], cytoplasmic (GPD1, P21695); 1-Acyl-sn-glycerol-3-phosphate acyltransferase epsilon (AGPAT5, Q9NUQ2); Phosphatidate cytidylyltransferase 2 (CDS2, O95674); CDP-diacylglycerol--glycerol-3-phosphate 3-phosphatidyltransferase, mitochondrial (PGS1, Q32NB8); Phosphatidylglycerophosphatase and protein-tyrosine phosphatase 1 (PTPMT1, Q8WUK0); Cardiolipin synthase (CRLS1, Q9UJA2); Glycerol-3-phosphate acyltransferase

Genes in the diagram
GPAM

Metabolites
CDP-DG(i-22:0/a-25:0); Coenzyme A; Cytidine monophosphate; Cytidine triphosphate; Dihydroxyacetone phosphate; Glycerol 3-phosphate; Hydrogen Ion; Isotridecanoyl-CoA; LysoPA(i-13:0/0:0); NAD; NADH; Pentadecanoyl-CoA; PG(16:0/16:0); Phosphate; Pyrophosphate; Water

References
PMID 16678169, PMID 21173190, PMID 22409430, PMID 18238778, PMID 16460752, PMID 24549054, PMID 7772607, PMID 14702039, PMID 17974005